Cardiolipin Biosynthesis CL(18:1(9Z)/18:0/18:1(9Z)/16:1(9Z)) (SMP0079151, PW080167)

Organism: Bos taurus
Category: Metabolic

Summary:
Cardiolipin (CL) is an important component of the inner mitochondrial membrane where it constitutes about 20% of the total lipid composition. It is essential for the optimal function of numerous enzymes that are involved in mitochondrial energy metabolism. (Wikipedia) Cardiolipin biosynthesis occurs mainly in the mitochondria, but there also exists an alternative synthesis route for CDP-diacylglycerol that takes place in the endoplasmic reticulum. This second route may supplement this pathway. All membrane-localized enzymes are coloured dark green in the image. First, dihydroxyacetone phosphate (or glycerone phosphate) from glycolysis is used by the cytosolic enzyme glycerol-3-phosphate dehydrogenase [NAD(+)] to synthesize sn-glycerol 3-phosphate. Second, the mitochondrial outer membrane enzyme glycerol-3-phosphate acyltransferase esterifies an acyl-group to the sn-1 position of sn-glycerol 3-phosphate to form 1-acyl-sn-glycerol 3-phosphate (lysophosphatidic acid or LPA). Third, the enzyme 1-acyl-sn-glycerol-3-phosphate acyltransferase converts LPA into phosphatidic acid (PA or 1,2-diacyl-sn-glycerol 3-phosphate) by esterifying an acyl-group to the sn-2 position of the glycerol backbone. PA is then transferred to the inner mitochondrial membrane to continue cardiolipin synthesis. Fourth, magnesium-dependent phosphatidate cytidylyltransferase catalyzes the conversion of PA into CDP-diacylglycerol. Fifth, CDP-diacylglycerol--glycerol-3-phosphate 3-phosphatidyltransferase synthesizes phosphatidylglycerophosphate (PGP). Sixth, phosphatidylglycerophosphatase and protein-tyrosine phosphatase dephosphorylates PGP to form phosphatidylglycerol (PG). Last, cardiolipin synthase catalyzes the synthesis of cardiolipin by transferring a phosphatidyl group from a second CDP-diacylglycerol to PG. It requires a divalent metal cation cofactor.

Proteins:
Glycerol-3-phosphate dehydrogenase [NAD(+)], cytoplasmic (GPD1, Q5EA88); Phosphatidate cytidylyltransferase 2 (CDS2, A0JNC1); Dihydroxyacetone phosphate acyltransferase (GNPAT, A4IF87); CDP-diacylglycerol--glycerol-3-phosphate 3-phosphatidyltransferase, mitochondrial (PGS1, Q2KJ28); CRLS1 protein (CRLS1, A5PJS7); Protein tyrosine phosphatase, mitochondrial 1 (PTPMT1, Q2NKZ7); 1-acyl-sn-glycerol-3-phosphate acyltransferase delta (AGPAT4, Q5E9R2)

Metabolites:
CDP-DG(18:1(9Z)/16:1(9Z)); CDP-DG(18:1(9Z)/18:0); CL(18:1(9Z)/18:0/18:1(9Z)/16:1(9Z)); Coenzyme A; Cytidine monophosphate; Cytidine triphosphate; Dihydroxyacetone phosphate; Glycerol 3-phosphate; Hydrogen Ion; LPA(18:1(9Z)/0:0); NAD; NADH; Oleoyl-CoA; PA(18:1(9Z)/18:0); PG(18:1(9Z)/18:0); PGP(18:1(9Z)/18:0); Phosphate; Pyrophosphate; Stearoyl-CoA; Water

Reactions and transport:
1. NADH + Dihydroxyacetone phosphate + Hydrogen Ion => NAD + Glycerol 3-phosphate; catalyst: Glycerol-3-phosphate dehydrogenase [NAD(+)], cytoplasmic (GPD1)
2. Oleoyl-CoA + Glycerol 3-phosphate => Coenzyme A + LPA(18:1(9Z)/0:0); catalyst: Dihydroxyacetone phosphate acyltransferase (GNPAT)
3. LPA(18:1(9Z)/0:0) + Stearoyl-CoA => Coenzyme A + PA(18:1(9Z)/18:0); catalyst: 1-acyl-sn-glycerol-3-phosphate acyltransferase delta (AGPAT4)
4. Transport: PA(18:1(9Z)/18:0) [Mitochondrial Outer Membrane] => PA(18:1(9Z)/18:0) [Mitochondrial Inner Membrane]
5. Cytidine triphosphate + PA(18:1(9Z)/18:0) => CDP-DG(18:1(9Z)/18:0) + Pyrophosphate; catalyst: Phosphatidate cytidylyltransferase 2 (CDS2); EC 2.7.7.41
6. CDP-DG(18:1(9Z)/18:0) + Glycerol 3-phosphate => Cytidine monophosphate + PGP(18:1(9Z)/18:0); catalyst: CDP-diacylglycerol--glycerol-3-phosphate 3-phosphatidyltransferase, mitochondrial (PGS1); EC 2.7.8.5
7. Water + PGP(18:1(9Z)/18:0) => PG(18:1(9Z)/18:0) + Phosphate; catalyst: Protein tyrosine phosphatase, mitochondrial 1 (PTPMT1)
8. PG(18:1(9Z)/18:0) + CDP-DG(18:1(9Z)/16:1(9Z)) => Cytidine monophosphate + CL(18:1(9Z)/18:0/18:1(9Z)/16:1(9Z)); catalyst: CRLS1 protein (CRLS1)

Linked pathways:
Glycolysis via Dihydroxyacetone phosphate